Results_151012_ethanol_0.25_iMM904_NADcorrected_1127_FTHFLm_YPEtoh_g_m_n_c (tlawrence3/Tasmanian-Devil), a genome-scale metabolic model of Saccharomyces cerevisiae S288C: subsystems with one or two reactions
The model file names no subsystems; reactions are grouped by the subsystem or pathway that their identifiers have in BiGG, VMH, KEGG or MetaCyc, so a group may be only a fragment of its pathway.

1. 2 HydroxybutyrateNAD oxidoreductase, EC 1.1.1.27
   2_Hydroxybutyrate <-> 2_Oxobutanoate  (cytosol)
Subsystem: Propanoate metabolism

1. 3 Hexaprenyl 4 hydroxy 5 methoxybenzoate decarboxylase  mitochondrial, EC 4.1.1
   3 Hexaprenyl 4 hydroxy 5 methoxybenzoate -> 2 Hexaprenyl 6 methoxyphenol + CO2  (mitochondrion)
2. 3 Hexaprenyl 4 5 dihydroxybenzoate hydroxylase  mitochondrial
   3 Hexaprenyl 4 hydroxybenzoate -> 3 Hexaprenyl 4 5 dihydroxybenzoate  (cytosol)
Subsystem: Quinone Biosynthesis

1. 4 Aminobenzoate mitochondrial transport via diffusion
   4_Aminobenzoate [cytosol] <-> 4_Aminobenzoate [extracellular space]
Subsystem: Transport of unknown mechanism

1. 4 Methyl 2 oxopentanoate decarboxylase, EC 4.1.1.1
   4 Methyl 2 oxopentanoate -> 3_Methylbutanal + CO2  (cytosol)
   Genes: THI3 [YDL080C] or ARO10 [YDR380W]
Subsystem: Complex Alcohol Metabolism

1. 5 Aminolevulinate mitochondrial transport
   5 Amino 4 oxopentanoate [cytosol] <-> 5 Amino 4 oxopentanoate [mitochondrion]
2. Protoporphyrinogen IX mitochondrial transport
   Protoporphyrinogen_IX [cytosol] <-> Protoporphyrinogen_IX [mitochondrion]
Subsystem: Heme Biosynthesis

1. 4 acetamidobutyrate deacetylase, EC 3.5.1.63
   4_Acetamidobutanoate -> 4_Aminobutanoate + Acetate  (cytosol)
Subsystem: Other Amino Acid Metabolism

1. 2 aminoadipate transaminase, EC 2.6.1.39
   2_Oxoadipate + L_Glutamate <-> L 2 Aminoadipate + 2_Oxoglutarate  (cytosol)
Subsystem: Lysine metabolism

1. Acyl carrier protein synthase  mitochondrial, EC 3, 3.6.1.-
   Coenzyme_A -> Pantetheine 4 phosphate + Adenosine 3 5 bisphosphate  (mitochondrion)
   Genes: PPT2 [YPL148C]
Subsystem: Pantothenate and CoA biosynthesis

1. Alanine glyoxylate aminotransferase  irreversible, EC 2.6.1.44
   L_Alanine + Glyoxylate -> Glycine + Pyruvate  (cytosol)
   Genes: AGX1 [YFL030W]
Subsystem: Glycine and Serine Metabolism

1. L asparaginase  extracellular, EC 3.5.1.1, 3.5.1.38, 3.5.5.4
   L_Asparagine -> L_Aspartate  (extracellular space)
   Genes: ASP3-4 [YLR160C] or ASP3-3 [YLR158C] or ASP3-2 [YLR157C] or ASP3-1 [YLR155C]
Subsystem: Asparagine metabolism

1. R_ASPKi
   L_Aspartate -> 4 Phospho L aspartate  (cytosol)
   Genes: HOM3 [YER052C]
Subsystem: Glycine, serine, alanine, and threonine metabolism

1. ATP adenylyltransferase, EC 2.7.7.53
   2 AMP -> P1 P4 Bis 5 adenosyl tetraphosphate  (cytosol)
   Genes: APA2 [YDR530C]
Subsystem: Purine and Pyrimidine Biosynthesis

1. 3',5'-bisphosphate nucleotidase, EC 3.1.3.7, 3.1.3.97
   Adenosine 3 5 bisphosphate -> AMP  (cytosol)
   Genes: MET22 [YOL064C]
2. Cysteine synthase, EC 2.5.1.47, 2.5.1.65
   O Acetyl L serine -> Acetate + L_Cysteine  (cytosol)
   Genes: MCY1 [YGR012W]
Subsystem: Cysteine Metabolism

1. R R  butanediol dehydrogenase, EC 1.1.1.4
   R R 2 3 Butanediol <-> R Acetoin  (cytosol)
   Genes: BDH1 [YAL060W]
2. HCO3 equilibration reaction, EC 4.2.1.1
   CO2 <-> Bicarbonate  (cytosol)
Subsystem: Butanoate metabolism

1. Cholestenol delta isomerase  lumped reaction, EC 5.3.3.5
   S Adenosyl L methionine + zymosterol -> S Adenosyl L homocysteine + Ergosta 5 7 22 24 28 tetraen 3beta ol  (cytosol)
Subsystem: Sterol Metabolism

1. Carnitine O aceyltransferase  mitochondrial, EC 2.3.1.7
   O_Acetylcarnitine + Coenzyme_A <-> Acetyl_CoA + L_Carnitine  (mitochondrion)
   Genes: CAT2 [YML042W]
Subsystem: Fatty Acid Metabolism

1. Carnitine O acetyltransferase, EC 2.3.1.7
   Acetyl_CoA + L_Carnitine <-> O_Acetylcarnitine + Coenzyme_A  (cytosol)
   Genes: YAT1 [YAR035W] or YAT2 [YER024W]
Subsystem: Carnitine shuttle

1. Oleoyl CoA desaturase  n C181CoA   n C182CoA
   Octadecenoyl CoA n C181CoA -> Octadecynoyl CoA n C182CoA  (cytosol)
Subsystem: Fatty acid biosynthesis

1. Formate dehydrogenase, EC 1.2.1.2
   Formate -> CO2  (cytosol)
   Genes: FDH1 [YOR388C] or FDH2 [YPL275W] or YPL276W
Subsystem: Methane metabolism

1. 5 formethyltetrahydrofolate cyclo ligase  mitochondrial, EC 6.3.3.2
   5_Formyltetrahydrofolate -> 5 10 Methenyltetrahydrofolate  (mitochondrion)
Subsystem: Folate Metabolism

1. Glycerol 3 phosphate dehydrogenase  NAD, EC 1.1.1.8, 1.1.1.94
   Dihydroxyacetone_phosphate -> Glycerol 3 phosphate  (cytosol)
   Genes: GPD1 [YDL022W]
Subsystem: Glycerophospholipid metabolism

1. Glycerol 3 phosphate dehydrogenase  FAD   mitochondrial, EC 1.1.5.3, 1.1.99.5
   Glycerol 3 phosphate -> Dihydroxyacetone_phosphate  (mitochondrion)
   Genes: GUT2 [YIL155C]
Subsystem: Glycerolipid metabolism

1. L glutamate 5 semialdehyde dehydratase  reversible  mitochondrial
   L Glutamate 5 semialdehyde <-> 1 Pyrroline 5 carboxylate  (mitochondrion)
Subsystem: Proline Metabolism

1. R_GALU
   D Glucose 1 phosphate + UMP <-> UDPglucose  (cytosol)
   Genes: UGP1 [YKL035W] or YHL012W
Subsystem: Galactose metabolism

1. Geranylgeranyltranstransferase, EC 2.5.1.81
   Geranylgeranyl_diphosphate + Isopentenyl_diphosphate -> all trans Pentaprenyl diphosphate  (cytosol)
Subsystem: Terpenoid backbone biosynthesis

1. Glucokinase, EC 2.7.1.2
   D_Glucose -> beta D glucose 6 phosphate  (cytosol)
   Genes: GLK1 [YCL040W]
Subsystem: GlycolysisGluconeogenesis

1. R_GTHP
   2 Reduced_glutathione <-> Oxidized_glutathione  (cytosol)
   Genes: GRX2 [YDR513W] or GRX1 [YCL035C] or GPX2 [YBR244W] or HYR1 [YIR037W] or GPX1 [YKL026C]
Subsystem: Glutathione metabolism

1. HCO3 equilibrium reaction  nuclear, EC 4.2.1.1
   CO2 <-> Bicarbonate  (nucleus)
Subsystem: --

1. Leucine transaminase, EC 2.6.1.42, 2.6.1.6, 2.6.1.67
   2_Oxoglutarate + L_Leucine <-> 4 Methyl 2 oxopentanoate + L_Glutamate  (cytosol)
   Genes: BAT2 [YJR148W]
Subsystem: Valine, leucine, and isoleucine metabolism

1. NADP phosphatase, EC 3.1.3.-, 3.1.3.1, 3.1.3.2
   NADP+ -> NAD+  (mitochondrion)
Subsystem: NAD Biosynthesis

1. Nucleoside diphosphate kinase  ATPIDP, EC 2.7.4.6
   IDP <-> ITP  (cytosol)
   Genes: YNK1 [YKL067W]
Subsystem: Purine metabolism

1. Phosphatidate kinase  yeast specific
   Phosphatidate yeast specific -> diacylglycerol pyrophosphate yeast specific  (cytosol)
Subsystem: Phospholipid Biosynthesis

1. Pyruvate carboxylase, EC 6.4.1.1
   Bicarbonate + Pyruvate -> Oxaloacetate  (cytosol)
   Genes: PYC1 [YGL062W] or PYC2 [YBR218C]
Subsystem: TCA cycle

1. Phosphoribosylpyrophosphate synthetase, EC 2.7.6.1
   alpha D Ribose 5 phosphate <-> 5 Phospho alpha D ribose 1 diphosphate  (cytosol)
   Genes: PRS2 [YER099C] or PRS5 [YOL061W] or PRS4 [YBL068W] or PRS3 [YHL011C] or PRS1 [YKL181W]
Subsystem: Histidine metabolism

1. Pyruvate peroxisomal transport via proton symport
   Pyruvate [cytosol] <-> Pyruvate [peroxisome]
Subsystem: D-Alanine metabolism

1. R_SERATi
   Acetyl_CoA + L_Serine -> O Acetyl L serine + Coenzyme_A  (cytosol)
Subsystem: Methionine and cysteine metabolism

1. Hydrogen peroxide reductase (thioredoxin), EC 1.11.1.15, 1.11.1.16
   Reduced_thioredoxin -> Oxidized_thioredoxin  (cytosol)
   Genes: (TRX1 [YLR043C] and TSA2 [YDR453C]) or (TRX2 [YGR209C] and TSA2 [YDR453C])
Subsystem: Cofactor and Prosthetic Group Metabolism